Porphyrin metabolism - Bordetella bronchiseptica MO149
KEGG pathway bbm00860
Organism: Bordetella bronchiseptica MO149 (Prokaryotes > Bacteria > Betaproteobacteria > Bordetella)
Derived from the reference map by orthology, which does not show that the pathway is active here.
Class: Metabolism > Metabolism of cofactors and vitamins

Heme biosynthesis, plants and bacteria, glutamate => heme (module M00121, complete in this genome)
1. L-Glutamate => L-Glutamyl-tRNA(Glu). tRNA(Glu) + L-Glutamate + ATP <=> L-Glutamyl-tRNA(Glu) + Diphosphate + AMP (R05578, EC 6.1.1.17). Catalysed by glutamyl-tRNA synthetase: gltX (BN115_4047).
2. L-Glutamyl-tRNA(Glu) => (S)-4-Amino-5-oxopentanoate. L-Glutamyl-tRNA(Glu) + NADPH + H+ <=> (S)-4-Amino-5-oxopentanoate + tRNA(Glu) + NADP+ (R04109, EC 1.2.1.70). Catalysed by glutamyl-tRNA reductase: hemA (BN115_0368).
3. (S)-4-Amino-5-oxopentanoate => 5-Aminolevulinate. 5-Aminolevulinate <=> (S)-4-Amino-5-oxopentanoate (R02272, EC 5.4.3.8). Catalysed by glutamate-1-semialdehyde 2,1-aminomutase: hemL (BN115_4085).
4. 5-Aminolevulinate => Porphobilinogen. 2 5-Aminolevulinate <=> Porphobilinogen + 2 H2O (R00036, EC 4.2.1.24). Catalysed by porphobilinogen synthase: hemB (BN115_0061).
5. Porphobilinogen => Hydroxymethylbilane. 4 Porphobilinogen + H2O <=> Hydroxymethylbilane + 4 Ammonia (R00084, EC 2.5.1.61). Catalysed by hydroxymethylbilane synthase: HemC (BN115_2951).
6. Hydroxymethylbilane => Uroporphyrinogen III. Hydroxymethylbilane <=> Uroporphyrinogen III + H2O (R03165, EC 4.2.1.75). Catalysed by uroporphyrinogen-III synthase: BN115_2950.
7. Uroporphyrinogen III => Coproporphyrinogen III. Uroporphyrinogen III <=> Coproporphyrinogen III + 4 CO2 (R03197, EC 4.1.1.37). Catalysed by uroporphyrinogen decarboxylase: hemE (BN115_4278).
8. Coproporphyrinogen III => Protoporphyrinogen IX. Coproporphyrinogen III + Oxygen <=> Protoporphyrinogen IX + 2 CO2 + 2 H2O (R03220, EC 1.3.3.3). Catalysed by coproporphyrinogen III oxidase: hemF (BN115_3167). Alternatively: Coproporphyrinogen III + 2 S-Adenosyl-L-methionine <=> Protoporphyrinogen IX + 2 CO2 + 2 L-Methionine + 2 5'-Deoxyadenosine (R06895, EC 1.3.98.3). Catalysed by oxygen-independent coproporphyrinogen III oxidase: hemN (BN115_2889).
9. Protoporphyrinogen IX => Protoporphyrin. Protoporphyrinogen IX + 3 Acceptor <=> Protoporphyrin + 3 Reduced acceptor (R12605, EC 1.3.99.-). Catalysed by protoporphyrinogen IX oxidase: BN115_3361, BN115_4119.
10. Protoporphyrin => Heme. Protoporphyrin + Fe2+ <=> Heme + 2 H+ (R00310, EC 4.98.1.1). Catalysed by protoporphyrin/coproporphyrin ferrochelatase: hemH (BN115_3614).

Siroheme biosynthesis, glutamyl-tRNA => siroheme (module M00846, complete in this genome)
1. L-Glutamyl-tRNA(Glu) => (S)-4-Amino-5-oxopentanoate. Reaction R04109 (hemA), as in step 2 of module M00121.
2. (S)-4-Amino-5-oxopentanoate => 5-Aminolevulinate. Reaction R02272 (hemL), as in step 3 of module M00121.
3. 5-Aminolevulinate => Porphobilinogen. Reaction R00036 (hemB), as in step 4 of module M00121.
4. Porphobilinogen => Hydroxymethylbilane. Reaction R00084 (HemC), as in step 5 of module M00121.
5. Hydroxymethylbilane => Uroporphyrinogen III. Reaction R03165 (BN115_2950), as in step 6 of module M00121.
6. Uroporphyrinogen III => Precorrin 2. 2 S-Adenosyl-L-methionine + Uroporphyrinogen III <=> 2 S-Adenosyl-L-homocysteine + Precorrin 2 (R03194, EC 2.1.1.107). Catalysed by uroporphyrin-III C-methyltransferase / precorrin-2 dehydrogenase / sirohydrochlorin ferrochelatase: cysG (BN115_1325); uroporphyrin-III C-methyltransferase: BN115_2949.
7. Precorrin 2 => Sirohydrochlorin. Precorrin 2 + NAD+ <=> Sirohydrochlorin + NADH + H+ (R03947, EC 1.3.1.76). Catalysed by uroporphyrin-III C-methyltransferase / precorrin-2 dehydrogenase / sirohydrochlorin ferrochelatase: cysG.
8. Sirohydrochlorin => Siroheme. Siroheme + 2 H+ <=> Fe2+ + Sirohydrochlorin (R02864, EC 4.99.1.4). Catalysed by uroporphyrin-III C-methyltransferase / precorrin-2 dehydrogenase / sirohydrochlorin ferrochelatase: cysG.

Further reactions
  Cob(II)yrinate a,c diamide => Adenosyl cobyrinate a,c diamide. 2 ATP + 2 Cob(II)yrinate a,c diamide + [Reduced NADPH---hemoprotein reductase] <=> 2 Triphosphate + 2 Adenosyl cobyrinate a,c diamide + [Oxidized NADPH---hemoprotein reductase] (R12184, EC 2.5.1.17). Catalysed by cob(I)alamin adenosyltransferase: BN115_0165.
  Coproporphyrin III => Fe-coproporphyrin III. Fe-coproporphyrin III + 2 H+ <=> Coproporphyrin III + Fe2+ (R11329, EC 4.99.1.9). Catalysed by protoporphyrin/coproporphyrin ferrochelatase: hemH.
  Cob(I)yrinate a,c diamide => Adenosyl cobyrinate a,c diamide. Cob(I)yrinate a,c diamide + ATP <=> Adenosyl cobyrinate a,c diamide + Triphosphate (R05220, EC 2.5.1.17). Catalysed by cob(I)alamin adenosyltransferase: BN115_0165.
  Uroporphyrinogen I => Coproporphyrinogen I. Uroporphyrinogen I <=> Coproporphyrinogen I + 4 CO2 (R04972, EC 4.1.1.37). Catalysed by uroporphyrinogen decarboxylase: hemE.
  Fe2+ => Fe3+. Oxygen + 4 Fe2+ + 4 H+ <=> 4 Fe3+ + 2 H2O (R00078, EC 1.16.3.1). Catalysed by bacterioferritin: bfr (BN115_4575), BN115_0238.
  Heme => Heme O. Heme + H2O + trans,trans-Farnesyl diphosphate <=> Heme O + Diphosphate (R07411, EC 2.5.1.141). Catalysed by heme o synthase: BN115_4491.
  Heme O => Heme A. Heme O + H2O + 2 Acceptor <=> Heme A + 2 Reduced acceptor (R07412, EC 1.17.99.9). Catalysed by heme a synthase: BN115_4492.
  Cob(I)alamin => Cobamide coenzyme. ATP + Cob(I)alamin <=> Triphosphate + Cobamide coenzyme (R01492, EC 2.5.1.17). Catalysed by cob(I)alamin adenosyltransferase: BN115_0165.
  Cobinamide => Adenosyl cobinamide. ATP + Cobinamide <=> Triphosphate + Adenosyl cobinamide (R07268, EC 2.5.1.17). Catalysed by cob(I)alamin adenosyltransferase: BN115_0165.

Modules complete in this genome
  Heme biosynthesis, plants and bacteria, glutamate => heme (M00121)
  Siroheme biosynthesis, glutamyl-tRNA => siroheme (M00846)
